Cardiolipin Biosynthesis CL(18:1(9Z)/16:1(9Z)/22:6(4Z,7Z,10Z,13Z,16Z,19Z)/16:1(9Z)) (SMP0070845, PW071861)

Organism: Mus musculus
Category: Metabolic

Description
Cardiolipin (CL) is an important component of the inner mitochondrial membrane where it constitutes about 20% of the total lipid composition. It is essential for the optimal function of numerous enzymes that are involved in mitochondrial energy metabolism (Wikipedia). Cardiolipin biosynthesis occurs mainly in the mitochondria, but there also exists an alternative synthesis route for CDP-diacylglycerol that takes place in the endoplasmic reticulum. This second route may supplement this pathway. All membrane-localized enzymes are coloured dark green in the image. First, dihydroxyacetone phosphate (or glycerone phosphate) from glycolysis is used by the cytosolic enzyme glycerol-3-phosphate dehydrogenase [NAD(+)] to synthesize sn-glycerol 3-phosphate. Second, the mitochondrial outer membrane enzyme glycerol-3-phosphate acyltransferase esterifies an acyl-group to the sn-1 position of sn-glycerol 3-phosphate to form 1-acyl-sn-glycerol 3-phosphate (lysophosphatidic acid or LPA). Third, the enzyme 1-acyl-sn-glycerol-3-phosphate acyltransferase converts LPA into phosphatidic acid (PA or 1,2-diacyl-sn-glycerol 3-phosphate) by esterifying an acyl-group to the sn-2 position of the glycerol backbone. PA is then transferred to the inner mitochondrial membrane to continue cardiolipin synthesis. Fourth, magnesium-dependent phosphatidate cytidylyltransferase catalyzes the conversion of PA into CDP-diacylglycerol. Fifth, CDP-diacylglycerol--glycerol-3-phosphate 3-phosphatidyltransferase synthesizes phosphatidylglycerophosphate (PGP). Sixth, phosphatidylglycerophosphatase and protein-tyrosine phosphatase dephosphorylates PGP to form phosphatidylglycerol (PG). Last, cardiolipin synthase catalyzes the synthesis of cardiolipin by transferring a phosphatidyl group from a second CDP-diacylglycerol to PG. It requires a divalent metal cation cofactor.

Reactions
1. NADH + Dihydroxyacetone phosphate + Hydrogen Ion => NAD + Glycerol 3-phosphate; catalyst: Glycerol-3-phosphate dehydrogenase [NAD(+)], cytoplasmic (Gpd1)
2. Oleoyl-CoA + Glycerol 3-phosphate => Coenzyme A + LPA(18:1(9Z)/0:0); catalyst: Glycerol-3-phosphate acyltransferase 1, mitochondrial (Gpam)
3. LPA(18:1(9Z)/0:0) + Palmitoleyl-CoA => Coenzyme A + PA(18:1(9Z)/16:1(9Z)); catalyst: 1-acyl-sn-glycerol-3-phosphate acyltransferase epsilon (Agpat5)
4. Transport: PA(18:1(9Z)/16:1(9Z)) [Mitochondrial Outer Membrane] => PA(18:1(9Z)/16:1(9Z)) [Mitochondrial Inner Membrane]
5. PA(18:1(9Z)/16:1(9Z)) + Cytidine triphosphate => CDP-DG(18:1(9Z)/16:1(9Z)) + Pyrophosphate; catalyst: Phosphatidate cytidylyltransferase 2 (Cds2); EC 2.7.7.41
6. CDP-DG(18:1(9Z)/16:1(9Z)) + Glycerol 3-phosphate => Cytidine monophosphate + PGP(18:1(9Z)/16:1(9Z)); catalyst: CDP-diacylglycerol--glycerol-3-phosphate 3-phosphatidyltransferase, mitochondrial (Pgs1); EC 2.7.8.5
7. PGP(18:1(9Z)/16:1(9Z)) + Water => PG(18:1(9Z)/16:1(9Z)) + Phosphate; catalyst: Phosphatidylglycerophosphatase and protein-tyrosine phosphatase 1 (Ptpmt1)
8. PG(18:1(9Z)/16:1(9Z)) + CDP-DG(22:6(4Z,7Z,10Z,13Z,16Z,19Z)/16:1(9Z)) => Cytidine monophosphate + CL(18:1(9Z)/16:1(9Z)/22:6(4Z,7Z,10Z,13Z,16Z,19Z)/16:1(9Z)); catalyst: Cardiolipin synthase (CMP-forming) (Crls1)

Linked pathways
Glycolysis via Dihydroxyacetone phosphate

Proteins
Glycerol-3-phosphate acyltransferase 1, mitochondrial (Gpam, Q61586); Phosphatidylglycerophosphatase and protein-tyrosine phosphatase 1 (Ptpmt1, Q66GT5); CDP-diacylglycerol--glycerol-3-phosphate 3-phosphatidyltransferase, mitochondrial (Pgs1, Q8BHF7); Phosphatidate cytidylyltransferase 2 (Cds2, Q99L43); 1-acyl-sn-glycerol-3-phosphate acyltransferase epsilon (Agpat5, Q9D1E8); Cardiolipin synthase (CMP-forming) (Crls1, Q80ZM8); Glycerol-3-phosphate dehydrogenase [NAD(+)], cytoplasmic (Gpd1, P13707)

Metabolites
CDP-DG(18:1(9Z)/16:1(9Z)); CDP-DG(22:6(4Z,7Z,10Z,13Z,16Z,19Z)/16:1(9Z)); CL(18:1(9Z)/16:1(9Z)/22:6(4Z,7Z,10Z,13Z,16Z,19Z)/16:1(9Z)); Coenzyme A; Cytidine monophosphate; Cytidine triphosphate; Dihydroxyacetone phosphate; Glycerol 3-phosphate; Hydrogen Ion; LPA(18:1(9Z)/0:0); NAD; NADH; Oleoyl-CoA; PA(18:1(9Z)/16:1(9Z)); PG(18:1(9Z)/16:1(9Z)); PGP(18:1(9Z)/16:1(9Z)); Palmitoleyl-CoA; Phosphate; Pyrophosphate; Water